filtered-Reactions.tbl (DriesClose/Validation-PaRMMoSaHN): autoinducer AI-2 biosynthesis II (Vibrio)
Organism: an organism or community that the file does not name
5 reactions and 2 genes.

reaction | equation | compartment | EC | gene rule | PMID
rxn00143_c0: S-Adenosyl-L-homocysteine homocysteinylribohydrolase | H2O + S-Adenosyl-homocysteine <=> Adenine + S-Ribosylhomocysteine | cytosol | 3.2.2.9 | MAHDIM_10920 | -
rxn01021_c0: Methylthioadenosine methylthioribohydrolase | H2O + 5-Methylthioadenosine <=> Adenine + 5-Methylthio-D-ribose | cytosol | 3.2.2.9, 3.2.2.16 | MAHDIM_10920 | -
rxn08013_c0: 5'-deoxyadenosine nuclosidase | H2O + 5'-Deoxyadenosine <=> Adenine + 5'-deoxyribose | cytosol | 3.2.2.9 | MAHDIM_10920 | -
rxn00955_c0: S-(5-deoxy-D-ribos-5-yl)-L-homocysteine homocysteine-lyase | H2O + S-Ribosylhomocysteine <=> D-Ribose + Homocysteine | cytosol | 4.4.1.21, 3.13.1.2 | MAHDIM_01955 | -
rxn05958_c0: S-ribosylhomocysteine lyase | S-Ribosylhomocysteine <=> Homocysteine + 4-5-dihydroxy-2-3-pentanedione | cytosol | 4.4.1.21, 3.13.1.2 | MAHDIM_01955 | -

Genes: MAHDIM_10920, MAHDIM_01955